One subsystem of KBase model GCF_000013365.1, a genome-scale metabolic model of Rhodopseudomonas palustris HaA2: 26 reactions and 33 genes.
The model file names no subsystems; reactions are grouped by the subsystem or pathway that their identifiers have in BiGG, VMH, KEGG or MetaCyc, so a group may be only a fragment of its pathway.

- ATP + L-Aspartate <-> ADP + 4-Phospho-L-aspartate in the cytosol. ATP:L-aspartate 4-phosphotransferase (EC 2.7.2.4), encoded by RPB_RS00385. KEGG R00480.
- NADPH + H+ + 4-Phospho-L-aspartate -> NADP + Phosphate + L-Aspartate4-semialdehyde in the cytosol. L-Aspartate-4-semialdehyde:NADP+ oxidoreductase (phosphorylating) (EC 1.2.1.11), encoded by RPB_RS01710. KEGG R02291.
- NAD + L-Homoserine <-> NADH + H+ + L-Aspartate4-semialdehyde in the cytosol. L-Homoserine:NAD+ oxidoreductase (EC 1.1.1.3), encoded by RPB_RS14960. KEGG R01773.
- NADP + L-Homoserine <-> NADPH + H+ + L-Aspartate4-semialdehyde in the cytosol. L-Homoserine:NADP+ oxidoreductase (EC 1.1.1.3), encoded by RPB_RS14960. KEGG R01775.
- ATP + Glycerate <-> ADP + H+ + 3-Phosphoglycerate in the cytosol. ATP:(R)-glycerate 3-phosphotransferase (EC 2.7.1.31), encoded by RPB_RS18000. KEGG R01514.
- NAD + 3-Phosphoglycerate <-> NADH + H+ + 3-Phosphonooxypyruvate in the cytosol. 3-Phospho-D-glycerate:NAD+ 2-oxidoreductase (EC 1.1.1.95), encoded by RPB_RS11460 and RPB_RS18285 and RPB_RS08300 and RPB_RS02920 and RPB_RS12840 and RPB_RS21275 and RPB_RS06635. KEGG R01513.
- 2-Oxoglutarate + phosphoserine <-> L-Glutamate + 3-Phosphonooxypyruvate in the cytosol. 3-Phosphoserine:2-oxoglutarate aminotransferase (EC 2.6.1.52), encoded by RPB_RS06630. KEGG R04173.
- H2O + O2 + Sarcosine -> H2O2 + Glycine + Formaldehyde in the cytosol. Sarcosine:oxygen oxidoreductase (demethylating) (EC 1.5.3.1), encoded by RPB_RS05775 and RPB_RS05765. KEGG R00610.
- H2O + Glycine + 5-10-Methylenetetrahydrofolate <-> L-Serine + Tetrahydrofolate in the cytosol. 5,10-Methylenetetrahydrofolate:glycine hydroxymethyltransferase (EC 2.1.2.1), encoded by RPB_RS13275. KEGG R00945.
- L-Serine + Indoleglycerol phosphate -> H2O + L-Tryptophan + Glyceraldehyde3-phosphate in the cytosol. L-serine hydro-lyase [adding 1-C-(indol-3-yl)glycerol 3-phosphate; L-tryptophan and glyceraldehyde-3-phosphate-forming] (EC 4.2.1.20), encoded by RPB_RS03225 and RPB_RS03230. KEGG R02722.
- Tetrahydrofolate + S-Aminomethyldihydrolipoylprotein -> NH3 + 5-10-Methylenetetrahydrofolate + Dihydrolipolprotein in the cytosol. S-aminomethyldihydrolipoylprotein:(6S)-tetrahydrofolate aminomethyltransferase (ammonia-forming) (EC 2.1.2.10), encoded by RPB_RS18860 and RPB_RS18855. KEGG R04125.
- NAD + Dihydrolipolprotein <-> NADH + H+ + Lipoylprotein in the cytosol. dihydrolipoylprotein:NAD+ oxidoreductase (EC 1.8.1.4), encoded by (RPB_RS18860 and RPB_RS18865) or RPB_RS18860. KEGG R03815.
- Glycine + H+ + Lipoylprotein -> CO2 + S-Aminomethyldihydrolipoylprotein in the cytosol. glycine:lipoylprotein oxidoreductase (decarboxylating and acceptor-aminomethylating) (EC 1.4.4.2), encoded by RPB_RS18865. KEGG R03425.
- H2O + O2 + Glycine -> NH3 + H2O2 + Glyoxalate in the cytosol. glycine:oxygen oxidoreductase (deaminating) (EC 1.4.3.19, 1.4.3.2, 1.4.3.3), encoded by RPB_RS09850. KEGG R00366.
- Glycine + H+ + Succinyl-CoA -> CoA + CO2 + 5-Aminolevulinate in the cytosol. Succinyl-CoA:glycine C-succinyl-transferase(decarboxylating) (EC 2.3.1.37), encoded by RPB_RS20015 and RPB_RS22970. KEGG R00830.
- L-Threonine <-> Glycine + Acetaldehyde in the cytosol. L-threonine acetaldehyde-lyase (glycine-forming) (EC 4.1.2.5), encoded by RPB_RS22335. KEGG R00751.
- H2O + O2 + Aminoacetone -> NH3 + H2O2 + 2-Oxopropanal in the cytosol. Aminoacetone:oxygen oxidoreductase(deaminating)(flavin-containing) (EC 1.4.3.21, 1.4.3.4), encoded by RPB_RS05725. KEGG R02529.
- NADP + Glycerate <-> NADPH + H+ + Hydroxypyruvate in the cytosol. D-Glycerate:NADP+ 2-oxidoreductase (EC 1.1.1.79, 1.1.1.81), encoded by RPB_RS03135. KEGG R01392.
- NAD + Glycerate <-> NADH + H+ + Hydroxypyruvate in the cytosol. D-Glycerate:NAD+ 2-oxidoreductase (EC 1.1.1.26, 1.1.1.29, 1.1.1.81), encoded by RPB_RS03135. KEGG R01388.
- ATP + L-Homoserine <-> ADP + H+ + O-Phospho-L-homoserine in the cytosol. ATP:L-homoserine O-phosphotransferase (EC 2.7.1.39), encoded by RPB_RS06765. KEGG R01771.
- H2O + O-Phospho-L-homoserine -> Phosphate + L-Threonine in the cytosol. O-phospho-L-homoserine phosphate-lyase (adding water;L-threonine-forming) (EC 4.2.3.1, 4.2.99.2), encoded by RPB_RS22270 and RPB_RS23045. KEGG R01466.
- L-Threonine -> NH3 + 2-Oxobutyrate in the cytosol. L-threonine ammonia-lyase (2-oxobutanoate-forming) (EC 4.3.1.19), no gene assigned. KEGG R00996.
- H2O + phosphoserine -> Phosphate + L-Serine in the cytosol. O-phospho-L-serine phosphohydrolase (EC 3.1.3.3), encoded by RPB_RS16895. KEGG R00582.
- NAD + Choline <-> NADH + H+ + Betaine aldehyde in the cytosol. choline dehydrogenase (EC 1.1.1.1), encoded by RPB_RS22075 and RPB_RS20470. KEGG R08557.
- H2O + NAD + Betaine aldehyde -> NADH + 2 H+ + BET in the cytosol. p-cumic alcohol:NAD+ oxidoreductase (EC 1.2.1.8), encoded by RPB_RS00690. KEGG R02565.
- H2O + NADP + Betaine aldehyde -> NADPH + 2 H+ + BET in the cytosol. p-Cumic alcohol:NADP+ oxidoreductase (EC 1.2.1.8), encoded by RPB_RS00690. KEGG R02566.

Genes: RPB_RS00690, RPB_RS18860, RPB_RS18865, RPB_RS00385, RPB_RS18000, RPB_RS13275, RPB_RS09850, RPB_RS05775, RPB_RS05765, RPB_RS05725, RPB_RS14960, RPB_RS01710, RPB_RS03135, RPB_RS06765, RPB_RS16895, RPB_RS22270, RPB_RS23045, RPB_RS20015, RPB_RS22970, RPB_RS11460, RPB_RS18285, RPB_RS08300, RPB_RS02920, RPB_RS12840, RPB_RS21275, RPB_RS06635, RPB_RS18855, RPB_RS22335, RPB_RS22075, RPB_RS20470, RPB_RS03225, RPB_RS03230, RPB_RS06630

Subsystem: Glycine, serine and threonine metabolism